Model Exported from COBRA Toolbox (Bhagyasri20/Bhagya-sri_projects): CoA synthesis
Organism: Homo sapiens
12 reactions and 10 genes.

- ATP + Pantetheine -> H+ + ADP + Pantetheine 4-Phosphate in the cytoplasm. ATP:Pantothenate 4-Phosphotransferase (EC 2.7.1.33), encoded by PANK3 or PANK2 or PANK1 or PANK4. PMID 13163064, 15105273, 15659606.
- H2O + Dephospho Coenzyme A <-> 2 H+ + AMP + Pantetheine 4-Phosphate in the cytoplasm. Dephospho Coenzyme A Nucleotidohydrolase (EC 3.6.1.9), encoded by ENPP3 or ENPP1. PMID 11579996, 11946484.
- H+ + ATP + Pantetheine 4-Phosphate -> Diphosphate + Dephospho Coenzyme A in the cytoplasm. Phosphopantetheine Adenylyltransferase (Ec 2.7.7.3), encoded by COASY.
- ATP + Dephospho Coenzyme A -> H+ + ADP + CoA in the cytoplasm. Dephospho Coenzyme A Kinase (EC 2.7.1.24), encoded by COASY.
- ATP + Pantetheine -> H+ + ADP + Pantetheine 4-Phosphate in the mitochondrion. ATP:Pantothenate 4-Phosphotransferase (EC 2.7.1.33), encoded by PANK3 or PANK2 or PANK1 or PANK4. PMID 13163064, 15105273, 15659606.
- H+ + ATP + Pantetheine 4-Phosphate -> Diphosphate + Dephospho Coenzyme A in the mitochondrion. ATP:Pantetheine-4-Phosphate Adenylyltransferase (EC 2.7.7.3), encoded by COASY. PMID 11923312, 11994049, 13163064, 15893380.
- ATP + Dephospho Coenzyme A -> H+ + CoA + ADP in the mitochondrion. ATP:Dephospho Coenzyme A 3-Phosphotransferase (EC 2.7.1.24), encoded by COASY. PMID 11923312, 11994049, 13163064, 15893380.
- H2O + 3-Hydroxypropanoyl Coenzyme A -> H+ + CoA + 3-Hydroxypropionate in the mitochondrion. 3-Hydroxyisobutyryl Coenzyme A Hydrolase (EC 3.1.2.4), encoded by HIBCH. PMID 10989434, 8188708, 8824301.
- ATP + (R)-Pantothenate -> H+ + ADP + D-4-Phosphopantothenate in the cytoplasm. Pantothenate Kinase (EC 2.7.1.33), encoded by PANK3 or PANK2 or PANK1 or PANK1 or PANK2 or PANK1 or PANK2 or PANK2 or PANK4.
- ATP + L-Cysteine + D-4-Phosphopantothenate -> H+ + AMP + Diphosphate + N-((R)-4-Phosphopantothenoyl)-L-Cysteine in the cytoplasm. Phosphopantothenate-Cysteine Ligase (EC 3.1.3.4), encoded by PPCS.
- H+ + N-((R)-4-Phosphopantothenoyl)-L-Cysteine -> CO2 + Pantetheine 4-Phosphate in the cytoplasm. Phosphopantothenoylcysteine Decarboxylase (EC 4.1.1.36), encoded by PPCDC. PMID 11923312.
- L-Cysteine + Cytidine-5'-Triphosphate + D-4-Phosphopantothenate -> H+ + Diphosphate + Cytidine 5'-Monophosphate + N-((R)-4-Phosphopantothenoyl)-L-Cysteine in the cytoplasm. (R)-4-Phosphopantothenate:L-Cysteine Ligase Ec:6.3.2.5, encoded by PPCS. PMID 11923312, 12906824, 15893380.